modelPP_PH20 (edkerk/pcSecYeastSpecies): Exchange and demand reactions (part 2 of 4)
Organism: Komagataella phaffii GS115
4392 reactions.

Boundary reactions, cytoplasm, leaves the system: EAR80ym_no_2_rvs_complex; ECOAH1x_no_1_fwd_complex; ECOAH1x_no_2_fwd_complex; ECOAH2p_no_1_fwd_complex; ECOAH2p_no_2_fwd_complex; ECOAH3x_no_1_fwd_complex; ECOAH3x_no_2_fwd_complex; ETFQO_no_1_fwd_complex; ETFQO_no_1_rvs_complex; FACOAE160_no_1_fwd_complex; FACOAE180_no_1_fwd_complex; FACOAL180_no_1_fwd_complex; FACOAL180_no_2_fwd_complex; FACOAL180_no_3_fwd_complex; FACOAL183_no_1_fwd_complex; FACOAL183_no_2_fwd_complex; FACOAL183_no_3_fwd_complex; FALDH2_no_1_fwd_complex; FALGTHLs_no_1_fwd_complex; FEROc_no_1_fwd_complex; FOLD3_no_1_fwd_complex; FRDO_no_1_fwd_complex; FRDO_no_1_rvs_complex; G12MT1_no_1_fwd_complex; G12MT2_no_1_fwd_complex; G13MT_no_1_fwd_complex; G16MT_no_1_fwd_complex; GLCNACPT_no_1_fwd_complex; GLCNACT_no_1_fwd_complex; GLCNACT_no_2_fwd_complex; GLNtm_no_1_fwd_complex; GLNtm_no_1_rvs_complex; GLNTRAT_no_1_fwd_complex; GLNTRATm_no_1_fwd_complex; GLUSy_no_1_fwd_complex; GLYO_no_1_fwd_complex; GLYtm_no_1_fwd_complex; GLYtm_no_1_rvs_complex; GLYTRSm_no_1_fwd_complex; GNK_no_1_fwd_complex; GPDDA2_no_1_fwd_complex; GPIMTer_no_1_fwd_complex; GPIMTer_no_2_fwd_complex; GPIMTer_no_3_fwd_complex; GPIMTer_no_4_fwd_complex; GPIMTer_no_5_fwd_complex; GPIMTer_no_6_fwd_complex; GPIMTer_no_7_fwd_complex; GPIMTer_no_8_fwd_complex; GPIMTer_no_9_fwd_complex; GPIMTer_no_10_fwd_complex; GPIMTer_no_11_fwd_complex; GPIMTer_no_12_fwd_complex; GPIMTer_no_13_fwd_complex; GPIMTer_no_14_fwd_complex; GTHRDHpp_no_1_fwd_complex; GUACYC_no_1_fwd_complex; H5MTer_no_1_fwd_complex; H5MTer_no_2_fwd_complex; H5MTer_no_3_fwd_complex; H5MTer_no_4_fwd_complex; H5MTer_no_5_fwd_complex; H5MTer_no_6_fwd_complex; H5MTer_no_7_fwd_complex; H5MTer_no_8_fwd_complex; H5MTer_no_9_fwd_complex; H5MTer_no_10_fwd_complex; H5MTer_no_11_fwd_complex; H5MTer_no_12_fwd_complex; H5MTer_no_13_fwd_complex; H5MTer_no_14_fwd_complex; H5MTer_no_15_fwd_complex; H6ET3er_no_1_fwd_complex; H6ET3er_no_2_fwd_complex; H6MTer_no_1_fwd_complex; H6MTer_no_1_rvs_complex; H6MTer_no_2_fwd_complex; H6MTer_no_2_rvs_complex; H6MTer_no_3_fwd_complex; H6MTer_no_3_rvs_complex; H6MTer_no_4_fwd_complex; H6MTer_no_4_rvs_complex; H6MTer_no_5_fwd_complex; H6MTer_no_5_rvs_complex; H6MTer_no_6_fwd_complex; H6MTer_no_6_rvs_complex; H6MTer_no_7_fwd_complex; H6MTer_no_7_rvs_complex; H6MTer_no_8_fwd_complex; H6MTer_no_8_rvs_complex; H6MTer_no_9_fwd_complex; H6MTer_no_9_rvs_complex; H6MTer_no_10_fwd_complex; H6MTer_no_10_rvs_complex; H6MTer_no_11_fwd_complex; H6MTer_no_11_rvs_complex; H6MTer_no_12_fwd_complex; H6MTer_no_12_rvs_complex; H6MTer_no_13_fwd_complex; H6MTer_no_13_rvs_complex; H6MTer_no_14_fwd_complex; H6MTer_no_14_rvs_complex; H6MTer_no_15_fwd_complex; H6MTer_no_15_rvs_complex; H6MTg_no_1_fwd_complex; H6MTg_no_1_rvs_complex; HACD1x_no_1_fwd_complex; HACD1x_no_2_fwd_complex; HACD2x_no_1_fwd_complex; HACD2x_no_2_fwd_complex; HACD3x_no_1_fwd_complex; HACD3x_no_2_fwd_complex; HACDp20_no_1_fwd_complex; HACDp20_no_2_fwd_complex; HACDp22_no_1_fwd_complex; HACDp22_no_2_fwd_complex; HACDp24_no_1_fwd_complex; HACDp24_no_2_fwd_complex; HSERTAm_no_1_fwd_complex; HSERTAm_no_1_rvs_complex; HXAND_no_1_fwd_complex; KAS14m_no_1_fwd_complex; KATp20_no_1_fwd_complex; KATp22_no_1_fwd_complex; KATp24_no_1_fwd_complex; KYNAKGAT_no_1_fwd_complex; LFORKYNHYD_no_1_fwd_complex; LPASE_no_1_fwd_complex; LPASE_no_2_fwd_complex; lplipa2_no_1_fwd_complex; lplipa2_no_2_fwd_complex; LTA4H_no_1_fwd_complex; LYSMTF1n_no_1_fwd_complex; LYSMTF1n_no_2_fwd_complex; LYSMTF1n_no_3_fwd_complex; LYSMTF2n_no_1_fwd_complex; LYSMTF2n_no_2_fwd_complex; LYSMTF3n_no_1_fwd_complex; LYSMTF3n_no_2_fwd_complex; M4BET2er_no_1_fwd_complex; M4BET2er_no_1_rvs_complex; M4CET3er_no_1_fwd_complex; M4CET3er_no_1_rvs_complex; MAN1PT2_no_1_fwd_complex; MAN1PT2_no_1_rvs_complex; MAN1PT2_no_2_fwd_complex; MAN1PT2_no_2_rvs_complex; MAOX_no_1_fwd_complex; MAOX_no_2_fwd_complex; MAOX_no_3_fwd_complex.
Boundary reactions, cytoplasm, leaves the system: MCITD_no_1_fwd_complex; ME1_no_1_fwd_complex; MG1er_no_1_fwd_complex; MG2er_no_1_fwd_complex; MG3er_no_1_fwd_complex; MI13PP_no_1_fwd_complex; MI145P6Kc_no_1_fwd_complex; MI145PP_no_1_fwd_complex; MI145PP_no_2_fwd_complex; MI145PP_no_3_fwd_complex; MI145PP_no_4_fwd_complex; MI14PP_no_1_fwd_complex; MI14PP_no_1_rvs_complex; MI14PP_no_2_fwd_complex; MI14PP_no_2_rvs_complex; MI14PP_no_3_fwd_complex; MI14PP_no_3_rvs_complex; MI14PP_no_4_fwd_complex; MI14PP_no_4_rvs_complex; MI3PP_no_1_fwd_complex; MI4PP_no_1_fwd_complex; MI4PP_no_1_rvs_complex; MI4PP_no_2_fwd_complex; MI4PP_no_2_rvs_complex; MI4PP_no_3_fwd_complex; MI4PP_no_3_rvs_complex; MM8Ber_no_1_fwd_complex; MM8Ber_no_2_fwd_complex; MMTSAO_no_1_fwd_complex; NADDP_no_1_fwd_complex; NICRNS_no_1_fwd_complex; NODOx_no_1_fwd_complex; NODOx_no_1_rvs_complex; NP1_no_1_fwd_complex; NP1_no_1_rvs_complex; NTP1_no_1_fwd_complex; NTP1_no_2_fwd_complex; NTP1_no_3_fwd_complex; NTP1_no_4_fwd_complex; NTP1_no_5_fwd_complex; NTP1_no_6_fwd_complex; NTP1_no_7_fwd_complex; NTP1_no_8_fwd_complex; NTP1_no_9_fwd_complex; NTP1_no_10_fwd_complex; NTP1_no_11_fwd_complex; NTP1_no_12_fwd_complex; NTP1_no_13_fwd_complex; NTP1_no_14_fwd_complex; NTP1_no_15_fwd_complex; NTP1_no_16_fwd_complex; NTP1_no_17_fwd_complex; NTP1_no_18_fwd_complex; NTP1_no_19_fwd_complex; NTP1_no_20_fwd_complex; NTP1_no_21_fwd_complex; NTP1_no_22_fwd_complex; NTP1_no_23_fwd_complex; NTP1_no_24_fwd_complex; NTP1_no_25_fwd_complex; NTP1er_no_1_fwd_complex; NTP1er_no_2_fwd_complex; NTP1er_no_3_fwd_complex; NTP1er_no_4_fwd_complex; NTP1g_no_1_fwd_complex; NTP1g_no_2_fwd_complex; NTP1m_no_1_fwd_complex; NTP1m_no_2_fwd_complex; NTP3v_no_1_fwd_complex; NTP3v_no_2_fwd_complex; NTPP1_no_1_fwd_complex; OPAHir_no_1_fwd_complex; P5CRm_no_1_fwd_complex; PDHa1_no_1_fwd_complex; PDHa2_no_1_fwd_complex; PI4PP_no_1_fwd_complex; PIACGT_no_1_fwd_complex; PIACGT_no_1_rvs_complex; PIACGT_no_2_fwd_complex; PIACGT_no_2_rvs_complex; PIPLC_no_1_fwd_complex; pla2_2_no_1_fwd_complex; pla2_2_no_2_fwd_complex; plipa2_no_1_fwd_complex; PPNCL3_no_1_fwd_complex; PROTRSm_no_1_fwd_complex; PUTA3_no_1_fwd_complex; PUTA3_no_1_rvs_complex; PUTA3_no_2_fwd_complex; PUTA3_no_2_rvs_complex; SBTPD_no_1_fwd_complex; SBTPD_no_1_rvs_complex; SERTRSm_no_1_fwd_complex; SPODM_no_1_fwd_complex; SPODM_no_2_fwd_complex; SPODMm_no_1_fwd_complex; SPODMm_no_2_fwd_complex; SPODMm_no_3_fwd_complex; SPODMm_no_4_fwd_complex; TRPS2_no_1_fwd_complex; TRPS2_no_2_fwd_complex; TRPS3r_no_1_fwd_complex; TRPS3r_no_1_rvs_complex; TRPS3r_no_2_fwd_complex; TRPS3r_no_2_rvs_complex; UDPDOLPT_no_1_fwd_complex; UREAt_no_1_fwd_complex; UREAt_no_2_fwd_complex; UREAt_no_3_fwd_complex; UREAt_no_4_fwd_complex; VALt5m_no_1_fwd_complex; VPAMT_no_1_fwd_complex; VPAMT_no_1_rvs_complex; XAND_no_1_fwd_complex; XAO2_no_1_fwd_complex; ABTDG_no_1_fwd_complex; ASNtm_no_1_fwd_complex; ASNtm_no_1_rvs_complex; 3HBCOAHLm_no_1_fwd_complex; GLNFRDOX_no_1_fwd_complex; FCYTB5R_no_1_fwd_complex; FCYTB5R_no_2_fwd_complex; NADHKm_no_1_fwd_complex; OSUCCCL_no_1_fwd_complex; OSUCCCLm_no_1_fwd_complex; ACOAO20p_no_1_fwd_complex; ACOAO22p_no_1_fwd_complex; ACOAO24p_no_1_fwd_complex; ACOAO04p_no_1_fwd_complex; ACOAO06p_no_1_fwd_complex; ACOAO08p_no_1_fwd_complex; GTP89H_no_1_fwd_complex; ICLx_no_1_fwd_complex; TRNAALAMET_no_1_fwd_complex; TRNAALAMET_no_1_rvs_complex; TRNAGUAMETc_no_1_fwd_complex; TRNAGUAMETc_no_1_rvs_complex; TRNAGUAMETm_no_1_fwd_complex; TRNAGUAMETm_no_1_rvs_complex; AKGDH1_no_1_fwd_complex; CYSTH2SS_no_1_fwd_complex; FOLR_no_1_fwd_complex; E3MMALOR_no_1_fwd_complex; DOLPPP_no_1_fwd_complex; TRNADMPPT_no_1_fwd_complex; HISTD_no_1_fwd_complex; PCH_no_1_fwd_complex; AGL_PP_no_1_fwd_complex; AGL_PP_no_2_fwd_complex; PAL_PP_no_1_fwd_complex.
Boundary reactions, cytoplasm, leaves the system: PAL_PP_no_2_fwd_complex; HXDCALOR_no_1_fwd_complex; DHORDm_no_1_fwd_complex; DHORDm_no_1_rvs_complex; ICDOXSUC_no_1_fwd_complex; ICDOXSUCm_no_1_fwd_complex; 2OXOADOX_no_1_fwd_complex; 2OXOADOX_no_2_fwd_complex; PGH_no_1_fwd_complex; PETH_no_1_fwd_complex; PEH_no_1_fwd_complex; URATEHO_no_1_fwd_complex; OLIGOPK_no_1_fwd_complex; OLIGOPK_no_1_rvs_complex; OLIGOPK_no_2_fwd_complex; OLIGOPK_no_2_rvs_complex; OLIGOPK_no_3_fwd_complex; OLIGOPK_no_3_rvs_complex; FCYTDESAT18_no_1_fwd_complex; FCYTDESAT18_no_2_fwd_complex; FOLR2m_no_1_fwd_complex; FOLR2m_no_1_rvs_complex; CHTNDAe_no_1_fwd_complex; NARGNHOX_no_1_fwd_complex; FICYTCS_no_1_fwd_complex; PDHbrm_no_1_fwd_complex; GALURUT_no_1_fwd_complex; GALURUT_no_1_rvs_complex; 3OASTO_no_1_fwd_complex; 3OASTO_no_1_rvs_complex; ECOAH9p_no_1_fwd_complex; ECOAH10p_no_1_fwd_complex; ECOAH12p_no_1_fwd_complex; SBTK6_no_1_fwd_complex; SBTK6_no_2_fwd_complex; SBTK6_no_3_fwd_complex; SBTK6_no_4_fwd_complex; HISTD1_no_1_fwd_complex; RNAUUM_no_1_fwd_complex; RNAUUM_no_1_rvs_complex; RNAUUM_no_2_fwd_complex; RNAUUM_no_2_rvs_complex; RNAUUM_no_3_fwd_complex; RNAUUM_no_3_rvs_complex; TRNAPSURI_no_1_fwd_complex; TRNAPSURI_no_1_rvs_complex; TRNAPSURI_no_2_fwd_complex; TRNAPSURI_no_2_rvs_complex; TRNAPSURI_no_3_fwd_complex; TRNAPSURI_no_3_rvs_complex; TRNAPSURI_no_4_fwd_complex; TRNAPSURI_no_4_rvs_complex; TRNAPSURI_no_5_fwd_complex; TRNAPSURI_no_5_rvs_complex; TRNAPSURIm_no_1_fwd_complex; TRNAPSURIm_no_1_rvs_complex; TRNAPSURIm_no_2_fwd_complex; TRNAPSURIm_no_2_rvs_complex; 4NPHPP_no_1_fwd_complex; PTPPALDHT_no_1_fwd_complex; PTPPALDHT_no_2_fwd_complex; MCPSULT_no_1_fwd_complex; ARDENDR_no_1_fwd_complex; ARDENDR_no_2_fwd_complex; ARDENDR_no_3_fwd_complex; ARDENDR_no_4_fwd_complex; ARDENDR_no_5_fwd_complex; ARDENDR_no_6_fwd_complex; 13DAMPPO_no_1_fwd_complex; 13DAMPPO_no_2_fwd_complex; 13DAMPPO_no_3_fwd_complex; AKGDH2_no_1_fwd_complex; ARGTRNATR_no_1_fwd_complex; GLUAATRANS_no_1_fwd_complex; GLUAATRANS_no_1_rvs_complex; ASPTRNAQL_no_1_fwd_complex; ASPTRNAQLm_no_1_fwd_complex; NTMELYSH_no_1_fwd_complex; NTMELYSH_no_2_fwd_complex; LPEAT_PP_no_1_fwd_complex; OXPTPH_no_1_fwd_complex; ALACPYRL_no_1_fwd_complex; ALACPYRL_no_2_fwd_complex; 4HTHBDH_no_1_fwd_complex; 4HTHBDH_no_1_rvs_complex; BTNCBXLH_no_1_fwd_complex; UPPDC2_no_1_fwd_complex; FAPTPAH_no_1_fwd_complex; 25DAPTPM_no_1_fwd_complex; 3H3M2OPR_no_1_fwd_complex; 3H3M2OPS_no_1_fwd_complex; BTNAPOCL_no_1_fwd_complex; DHDPP_no_1_fwd_complex; DHDPP_no_2_fwd_complex; GPIAT_no_1_fwd_complex; GPIAT_no_1_rvs_complex; GPIAT_no_2_fwd_complex; GPIAT_no_2_rvs_complex; CERASE224_no_1_fwd_complex; CERASE224_no_2_fwd_complex; CERASE226_no_1_fwd_complex; CERASE226_no_2_fwd_complex; 5HIURATEH_no_1_fwd_complex; PAOX_no_1_fwd_complex; PAOX_no_2_fwd_complex; PAOX_no_3_fwd_complex; MI3PS_no_1_fwd_complex; DKMPPDb_no_1_fwd_complex; DKMPPDa_no_1_fwd_complex; CYSST_no_1_fwd_complex; OGLYCOS_no_1_fwd_complex; OGLYCOS_no_1_rvs_complex; OGLYCOS_no_2_fwd_complex; OGLYCOS_no_2_rvs_complex; OGLYCOS_no_3_fwd_complex; OGLYCOS_no_3_rvs_complex; OGLYCOS_no_4_fwd_complex; OGLYCOS_no_4_rvs_complex; OACPN6OT_no_1_fwd_complex; PN6OLST_no_1_fwd_complex; OACPSST_no_1_fwd_complex; LPACPN6LPT_no_1_fwd_complex; LPTAYYLT_no_1_fwd_complex; LPPROTL_no_1_fwd_complex; SERSECTRSm_no_1_fwd_complex; SERSECTRS_no_1_fwd_complex; APCADVS_no_1_fwd_complex; SLD_no_1_fwd_complex; SLD_no_1_rvs_complex; DOLPMT5_no_1_fwd_complex; 16MANASE_no_1_fwd_complex; 16MANASE_no_1_rvs_complex; MLCLPNAT_no_1_fwd_complex; CLPNAH_no_1_fwd_complex; CLPNAH_no_2_fwd_complex; DAHSS_no_1_fwd_complex; Coq1_no_1_fwd_complex; Coq1_no_2_fwd_complex; TRNADHUS_no_1_fwd_complex; TRNADHUS_no_2_fwd_complex; PI1456PP_no_1_fwd_complex; ALTOX_no_1_fwd_complex; L_LACDm_no_1_fwd_complex; L_LACDm_no_2_fwd_complex; D_LACt_no_1_fwd_complex; D_LACt_no_1_rvs_complex; L_LACt_no_1_fwd_complex; L_LACt_no_1_rvs_complex; H2Stm_no_1_fwd_complex; H2Stm_no_1_rvs_complex.
Boundary reactions, cytoplasm, leaves the system: METtm_no_1_fwd_complex; METtm_no_1_rvs_complex; TRPtm_no_1_fwd_complex; TYRtm_no_1_fwd_complex; CYStm_no_1_fwd_complex; CYStm_no_1_rvs_complex; NADtm_no_1_fwd_complex; NADtm_no_1_rvs_complex; NADtm_no_2_fwd_complex; NADtm_no_2_rvs_complex; MALSUCCtm_no_1_fwd_complex; MALSUCCtm_no_1_rvs_complex; MALSUCCtm_no_2_fwd_complex; MALSUCCtm_no_2_rvs_complex; AKGMALtm_no_1_fwd_complex; THRtm_no_1_fwd_complex; 2HETHPPtm_no_1_fwd_complex; 2HETHPPtm_no_1_rvs_complex; SERtm_no_1_fwd_complex; FA183COAabcp_no_1_fwd_complex; FA183COAabcp_no_2_fwd_complex; FA240COAabcp_no_1_fwd_complex; FA240COAabcp_no_2_fwd_complex; FA260COAabcp_no_1_fwd_complex; FA260COAabcp_no_2_fwd_complex; ODCALOR_no_1_fwd_complex; ODCALOR_no_1_rvs_complex; 34HPPOR_no_1_fwd_complex; FLDO_no_1_fwd_complex; FLDO_no_2_fwd_complex; FTHFCLm_no_1_fwd_complex; FUMAC_no_1_fwd_complex; NTP3_no_1_fwd_complex; P5CDm_no_1_fwd_complex; PROtm_no_1_fwd_complex; PROtm_no_1_rvs_complex; RNA_no_1_fwd_complex; RNA_no_2_fwd_complex; RNA_no_3_fwd_complex; RNA_no_4_fwd_complex; RNA_no_5_fwd_complex; RNA_no_6_fwd_complex; RNA_no_7_fwd_complex; RNA_no_8_fwd_complex; RNA_no_9_fwd_complex; RNA_no_10_fwd_complex; RNA_no_11_fwd_complex; RNA_no_12_fwd_complex; DNA_no_1_fwd_complex; DNA_no_2_fwd_complex; DNA_no_3_fwd_complex; DNA_no_4_fwd_complex; PItv_no_1_fwd_complex; PItv_no_1_rvs_complex; ACACT9p_no_1_fwd_complex; ACACT9p_no_2_fwd_complex; ACACT9p_no_3_fwd_complex; ACOAO9p_no_1_fwd_complex; CERS124_no_1_fwd_complex; CERS124_no_2_fwd_complex; CERS126_no_1_fwd_complex; CERS126_no_2_fwd_complex; CERS224_no_1_fwd_complex; CERS224_no_2_fwd_complex; CERS226_no_1_fwd_complex; CERS226_no_2_fwd_complex; FA182COAabcp_no_1_fwd_complex; FA182COAabcp_no_2_fwd_complex; LGTHL_no_1_fwd_complex; PDE1_no_1_fwd_complex; PDE1_no_2_fwd_complex; PDE4_no_1_fwd_complex; TREHe_no_1_fwd_complex; PSERDv_PP_no_1_fwd_complex; CDPDGPm_PP_no_1_fwd_complex; CDPDGPm_PP_no_1_rvs_complex; 13BGH_no_1_fwd_complex; 13BGH_no_2_fwd_complex; 13BGH_no_3_fwd_complex; 13BGH_no_4_fwd_complex; 13GS_no_1_fwd_complex; 13GS_no_2_fwd_complex; 13GS_no_3_fwd_complex; 13GS_no_4_fwd_complex; 13GS_no_5_fwd_complex; 13GS_no_6_fwd_complex; 3DSPHR_no_1_fwd_complex; 3HAO_no_1_fwd_complex; AATA_no_1_fwd_complex; AATA_no_1_rvs_complex; ABTA_no_1_fwd_complex; ABTA_no_2_fwd_complex; ABUTDm_no_1_fwd_complex; ABUTDm_no_2_fwd_complex; ABUTDm_no_3_fwd_complex; ABUTDm_no_4_fwd_complex; ACACT1_no_1_fwd_complex; ACACT4p_no_1_fwd_complex; ACACT4p_no_2_fwd_complex; ACACT4p_no_3_fwd_complex; ACACT5p_no_1_fwd_complex; ACACT5p_no_2_fwd_complex; ACACT5p_no_3_fwd_complex; ACACT6p_no_1_fwd_complex; ACACT6p_no_2_fwd_complex; ACACT6p_no_3_fwd_complex; ACACT7p_no_1_fwd_complex; ACACT7p_no_2_fwd_complex; ACACT7p_no_3_fwd_complex; ACACT8p_no_1_fwd_complex; ACACT8p_no_2_fwd_complex; ACACT8p_no_3_fwd_complex; ACCOACr_no_1_fwd_complex; ACCOACr_no_1_rvs_complex; ACGAM6PS_no_1_fwd_complex; ACGAM6PS_no_1_rvs_complex; ACGAMPM_no_1_fwd_complex; ACGAMPM_no_1_rvs_complex; ACGKm_no_1_fwd_complex; ACGSm_no_1_fwd_complex; ACGSm_no_2_fwd_complex; ACLSm_no_1_fwd_complex; ACOAO4p_no_1_fwd_complex; ACOAO5p_no_1_fwd_complex; ACOAO6p_no_1_fwd_complex; ACOAO7p_no_1_fwd_complex; ACOAO8p_no_1_fwd_complex; ACOATA_no_1_fwd_complex; ACOATA_no_1_rvs_complex; ACOATAm_no_1_fwd_complex; ACOATAm_no_1_rvs_complex; ACOATAm_no_2_fwd_complex; ACOATAm_no_2_rvs_complex; ACOATAm_no_3_fwd_complex; ACOATAm_no_3_rvs_complex; ACOATAm_no_4_fwd_complex; ACOATAm_no_4_rvs_complex; ACOATAm_no_5_fwd_complex; ACOATAm_no_5_rvs_complex; ACOATAm_no_6_fwd_complex; ACOATAm_no_6_rvs_complex; ACONT_no_1_fwd_complex; ACONT_no_1_rvs_complex; ACONTm_no_1_fwd_complex; ACONTm_no_1_rvs_complex; ACONTm_no_2_fwd_complex; ACONTm_no_2_rvs_complex; ACOTAim_no_1_fwd_complex; ACS_no_1_fwd_complex; ACS_no_2_fwd_complex.
Boundary reactions, cytoplasm, leaves the system: ADCL_no_1_fwd_complex; ADCS_no_1_fwd_complex; ADK1m_no_1_fwd_complex; ADK1m_no_1_rvs_complex; ADMDC_no_1_fwd_complex; ADNCYC_no_1_fwd_complex; ADNCYC_no_2_fwd_complex; ADNK1_no_1_fwd_complex; ADPT_no_1_fwd_complex; ADSK_no_1_fwd_complex; ADSL1r_no_1_fwd_complex; ADSL1r_no_1_rvs_complex; ADSL2r_no_1_fwd_complex; ADSL2r_no_1_rvs_complex; ADSS_no_1_fwd_complex; AGAT_PP_no_1_fwd_complex; AGAT_PP_no_2_fwd_complex; AGPRim_no_1_fwd_complex; AHCi_no_1_fwd_complex; AICART_no_1_fwd_complex; AICART_no_1_rvs_complex; AIRCr_no_1_fwd_complex; AIRCr_no_1_rvs_complex; AKGDbm_no_1_fwd_complex; AKGDbm_no_2_fwd_complex; AKGDbm_no_3_fwd_complex; AKP1_no_1_fwd_complex; ALASm_no_1_fwd_complex; ALATA_L_no_1_fwd_complex; ALATA_L_no_1_rvs_complex; ALATRS_no_1_fwd_complex; ALCD19y_no_1_fwd_complex; ALCD19y_no_2_fwd_complex; ALCD2x_no_1_fwd_complex; ALCD2x_no_1_rvs_complex; ALCD2x_no_2_fwd_complex; ALCD2x_no_2_rvs_complex; ALCD2x_no_3_fwd_complex; ALCD2x_no_3_rvs_complex; ALDD19x_no_1_fwd_complex; ALDD2xm_no_1_fwd_complex; ALDD2xm_no_2_fwd_complex; ALDD2xm_no_3_fwd_complex; ALDD2xm_no_4_fwd_complex; ALLTAHr_no_1_fwd_complex; ALLTAHr_no_1_rvs_complex; ALLTNr_no_1_fwd_complex; ALLTNr_no_1_rvs_complex; ALLTNti_no_1_fwd_complex; ALLTNti_no_2_fwd_complex; ALLTNti_no_3_fwd_complex; ALPHNH_no_1_fwd_complex; AMETtm_no_1_fwd_complex; AMETtm_no_1_rvs_complex; AMID3_no_1_fwd_complex; AMPDA_no_1_fwd_complex; ANPRT_no_1_fwd_complex; ANS_no_1_fwd_complex; ANS_no_2_fwd_complex; ANS_no_3_fwd_complex; AP4AHr_no_1_fwd_complex; AP4AHr_no_1_rvs_complex; ARGN_no_1_fwd_complex; ARGN_no_2_fwd_complex; ARGSL_no_1_fwd_complex; ARGSL_no_1_rvs_complex; ARGSSr_no_1_fwd_complex; ARGSSr_no_1_rvs_complex; ARGTRS_no_1_fwd_complex; ARGTRSm_no_1_fwd_complex; ASADi_no_1_fwd_complex; ASNN_no_1_fwd_complex; ASNN_no_2_fwd_complex; ASNS1_no_1_fwd_complex; ASNS1_no_2_fwd_complex; ASNTRS_no_1_fwd_complex; ASNTRSm_no_1_fwd_complex; ASPCT_no_1_fwd_complex; ASPKi_no_1_fwd_complex; ASPTA_no_1_fwd_complex; ASPTA_no_1_rvs_complex; ASPTAm_no_1_fwd_complex; ASPTAm_no_1_rvs_complex; ASPTAp_no_1_fwd_complex; ASPTAp_no_1_rvs_complex; ASPTRS_no_1_fwd_complex; ASPTRSm_no_1_fwd_complex; ATP2tp_H_no_1_fwd_complex; ATP2tp_H_no_2_fwd_complex; ATPATF1_no_1_fwd_complex; ATPPRT_no_1_fwd_complex; ATPS3m_no_1_fwd_complex; ATPS3v_no_1_fwd_complex; ATPtp_H_no_1_fwd_complex; ATPtp_H_no_2_fwd_complex; BACCL_no_1_fwd_complex; BPNT_no_1_fwd_complex; BTSr_no_1_fwd_complex; BTSr_no_1_rvs_complex; C14STR_no_1_fwd_complex; C14STR_no_2_fwd_complex; C22STDS_no_1_fwd_complex; C22STDS_no_2_fwd_complex; C24STRer_no_1_fwd_complex; C24STRer_no_2_fwd_complex; C3STDH1_no_1_fwd_complex; C3STKR1_no_1_fwd_complex; C4STMO1_no_1_fwd_complex; C5STDS_no_1_fwd_complex; C8STI_no_1_fwd_complex; CATp_no_1_fwd_complex; CBPS_no_1_fwd_complex; CBPS_no_2_fwd_complex; CHLPCTD_no_1_fwd_complex; CHOLK_no_1_fwd_complex; CHORM_no_1_fwd_complex; CHORM_no_2_fwd_complex; CHORS_no_1_fwd_complex; CHRPL_no_1_fwd_complex; CHRPL_no_2_fwd_complex; CHTNS_no_1_fwd_complex; CHTNS_no_2_fwd_complex; CHTNS_no_3_fwd_complex; CITtam_no_1_fwd_complex; CITtam_no_1_rvs_complex; CITtam_no_2_fwd_complex; CITtam_no_2_rvs_complex; CITtam_no_3_fwd_complex; CITtam_no_3_rvs_complex; CITtcm_no_1_fwd_complex; CITtcm_no_1_rvs_complex; CITtcm_no_2_fwd_complex; CITtcm_no_2_rvs_complex; CLPNSm_PP_no_1_fwd_complex; CPPPGO_no_1_fwd_complex; CRNCARtm_no_1_fwd_complex; CSm_no_1_fwd_complex; CSNATm_no_1_fwd_complex; CSNATm_no_1_rvs_complex; CSNATm_no_2_fwd_complex; CSNATm_no_2_rvs_complex; CSNATp_no_1_fwd_complex; CSNATp_no_1_rvs_complex; CSNATr_no_1_fwd_complex; CSNATr_no_1_rvs_complex; CSNATr_no_2_fwd_complex; CSNATr_no_2_rvs_complex; CSND_no_1_fwd_complex; CSp_no_1_fwd_complex; CTPS1_no_1_fwd_complex.
Boundary reactions, cytoplasm, leaves the system: CYSS_no_1_fwd_complex; CYSTGL_no_1_fwd_complex; CYSTL_no_1_fwd_complex; CYSTRS_no_1_fwd_complex; CYSTS_no_1_fwd_complex; CYTD_no_1_fwd_complex; CYTDK2_no_1_fwd_complex; CYTK1_no_1_fwd_complex; CYTK1_no_1_rvs_complex; CYTK2_no_1_fwd_complex; CYTK2_no_1_rvs_complex; DADK_no_1_fwd_complex; DADK_no_1_rvs_complex; DAGCPT_PP_no_1_fwd_complex; DAGPYP_PP_no_1_fwd_complex; DAGPYP_PP_no_2_fwd_complex; DAGPYP_PP_no_3_fwd_complex; DAGPYPer_PP_no_1_fwd_complex; DAGPYPer_PP_no_2_fwd_complex; DB4PS_no_1_fwd_complex; DCMPDA_no_1_fwd_complex; DCMPDA_no_1_rvs_complex; DDPA_no_1_fwd_complex; DDPA_no_2_fwd_complex; DDPA_no_3_fwd_complex; DGK1_no_1_fwd_complex; DGK1_no_1_rvs_complex; DHAD1m_no_1_fwd_complex; DHAD2m_no_1_fwd_complex; DHAK_no_1_fwd_complex; DHFRi_no_1_fwd_complex; DHFS_no_1_fwd_complex; DHFS_no_2_fwd_complex; DHNPAm_no_1_fwd_complex; DHORTS_no_1_fwd_complex; DHORTS_no_1_rvs_complex; DHORTS_no_2_fwd_complex; DHORTS_no_2_rvs_complex; DHQS_no_1_fwd_complex; DHQTi_no_1_fwd_complex; DIPS_no_1_fwd_complex; D_LACDm_no_1_fwd_complex; D_LACDm_no_2_fwd_complex; D_LACDm_no_3_fwd_complex; D_LACt2_no_1_fwd_complex; DMATT_no_1_fwd_complex; DMATT_no_2_fwd_complex; DOLPMTcer_no_1_fwd_complex; DPCOAK_no_1_fwd_complex; DPMVD_no_1_fwd_complex; DPR_no_1_fwd_complex; DTMPK_no_1_fwd_complex; DTMPK_no_1_rvs_complex; DURIPP_no_1_fwd_complex; DURIPP_no_1_rvs_complex; DUTPDP_no_1_fwd_complex; DUTPDP_no_2_fwd_complex; ECOAH11p_no_1_fwd_complex; ECOAH11p_no_1_rvs_complex; ECOAH11p_no_2_fwd_complex; ECOAH11p_no_2_rvs_complex; ECOAH4p_no_1_fwd_complex; ECOAH4p_no_1_rvs_complex; ECOAH4p_no_2_fwd_complex; ECOAH4p_no_2_rvs_complex; ECOAH5p_no_1_fwd_complex; ECOAH5p_no_1_rvs_complex; ECOAH5p_no_2_fwd_complex; ECOAH5p_no_2_rvs_complex; ECOAH6p_no_1_fwd_complex; ECOAH6p_no_1_rvs_complex; ECOAH6p_no_2_fwd_complex; ECOAH6p_no_2_rvs_complex; ECOAH7p_no_1_fwd_complex; ECOAH7p_no_1_rvs_complex; ECOAH7p_no_2_fwd_complex; ECOAH7p_no_2_rvs_complex; ECOAH8p_no_1_fwd_complex; ECOAH8p_no_1_rvs_complex; ECOAH8p_no_2_fwd_complex; ECOAH8p_no_2_rvs_complex; EHGLAT_no_1_fwd_complex; EHGLAT_no_2_fwd_complex; ENO_no_1_fwd_complex; ENO_no_1_rvs_complex; ETHAK_no_1_fwd_complex; ETHAPT_PP_no_1_fwd_complex; ETHAPT_PP_no_1_rvs_complex; FA120ACPH_no_1_fwd_complex; FA120ACPH_no_1_rvs_complex; FA140ACPH_no_1_fwd_complex; FA140ACPH_no_1_rvs_complex; FA140COAabcp_no_1_fwd_complex; FA140COAabcp_no_2_fwd_complex; FA160ACPH_no_1_fwd_complex; FA160ACPH_no_1_rvs_complex; FA160COAabcp_no_1_fwd_complex; FA160COAabcp_no_2_fwd_complex; FA180ACPH_no_1_fwd_complex; FA180ACPH_no_1_rvs_complex; FA180COAabcp_no_1_fwd_complex; FA180COAabcp_no_2_fwd_complex; FA181COAabcp_no_1_fwd_complex; FA181COAabcp_no_2_fwd_complex; FACOAL160_no_1_fwd_complex; FACOAL160_no_2_fwd_complex; FACOAL160_no_3_fwd_complex; FACOAL181_no_1_fwd_complex; FACOAL181_no_2_fwd_complex; FACOAL181_no_3_fwd_complex; FACOAL182_no_1_fwd_complex; FACOAL182_no_2_fwd_complex; FACOAL182_no_3_fwd_complex; FADFMNtm_no_1_fwd_complex; FBA_no_1_fwd_complex; FBA_no_1_rvs_complex; FBA_no_2_fwd_complex; FBA_no_2_rvs_complex; FBP_no_1_fwd_complex; FBP26_no_1_fwd_complex; FBP26_no_2_fwd_complex; FCLTm_no_1_fwd_complex; FDH_no_1_fwd_complex; FDH_no_2_fwd_complex; FE2t_no_1_fwd_complex; FE2t_no_2_fwd_complex; FKYNH_no_1_fwd_complex; FMETTRSm_no_1_fwd_complex; FMNAT_no_1_fwd_complex; FRTT_no_1_fwd_complex; FTHFCL_no_1_fwd_complex; FTHFLi_no_1_fwd_complex; FUM_no_1_fwd_complex; FUM_no_1_rvs_complex; FUMm_no_1_fwd_complex; FUMm_no_1_rvs_complex; G3PD1ir_no_1_fwd_complex; G3PD1irm_no_1_fwd_complex; G3PDm_no_1_fwd_complex; G3PT_no_1_fwd_complex; G5SD_no_1_fwd_complex; G6PDH2_no_1_fwd_complex; GALU_no_1_fwd_complex; GALU_no_1_rvs_complex; GAPD_no_1_fwd_complex; GAPD_no_1_rvs_complex; GARFTi_no_1_fwd_complex; GAT2_PP_no_1_fwd_complex; GAT2_PP_no_2_fwd_complex; GCCam_no_1_fwd_complex.
Boundary reactions, cytoplasm, leaves the system: GCCam_no_1_rvs_complex; GCCam_no_2_fwd_complex; GCCam_no_2_rvs_complex; GCCam_no_3_fwd_complex; GCCam_no_3_rvs_complex; GCCam_no_4_fwd_complex; GCCam_no_4_rvs_complex; GCCbim_no_1_fwd_complex; GCCbim_no_2_fwd_complex; GCCbim_no_3_fwd_complex; GCCbim_no_4_fwd_complex; GCCcm_no_1_fwd_complex; GCCcm_no_1_rvs_complex; GCCcm_no_2_fwd_complex; GCCcm_no_2_rvs_complex; GCCcm_no_3_fwd_complex; GCCcm_no_3_rvs_complex; GCCcm_no_4_fwd_complex; GCCcm_no_4_rvs_complex; GF6PTA_no_1_fwd_complex; GHMT2r_no_1_fwd_complex; GHMT2r_no_1_rvs_complex; GHMT2rm_no_1_fwd_complex; GHMT2rm_no_1_rvs_complex; GK1_no_1_fwd_complex; GK1_no_1_rvs_complex; GLCGSD_no_1_fwd_complex; GLCGSD_no_2_fwd_complex; GLCP_no_1_fwd_complex; GLCS2_no_1_fwd_complex; GLCS2_no_2_fwd_complex; GLNS_no_1_fwd_complex; GLNTRS_no_1_fwd_complex; GLPT_no_1_fwd_complex; GLU5K_no_1_fwd_complex; GLUCYS_no_1_fwd_complex; GLUDC_no_1_fwd_complex; GLUDC_no_2_fwd_complex; GLUDxi_no_1_fwd_complex; GLUDyi_no_1_fwd_complex; GLUPRT_no_1_fwd_complex; GLUSx_no_1_fwd_complex; GLUTRS_no_1_fwd_complex; GLUTRSm_no_1_fwd_complex; GLYCt_no_1_fwd_complex; GLYCt_no_1_rvs_complex; GLYCt_no_2_fwd_complex; GLYCt_no_2_rvs_complex; GLYCt_no_3_fwd_complex; GLYCt_no_3_rvs_complex; GLYK_no_1_fwd_complex; GLYOX_no_1_fwd_complex; GLYTRS_no_1_fwd_complex; GMPS2_no_1_fwd_complex; GND_no_1_fwd_complex; GPDDA1_no_1_fwd_complex; GPDDA1_no_2_fwd_complex; GRTT_no_1_fwd_complex; GRTT_no_2_fwd_complex; GTHO_no_1_fwd_complex; GTHO_no_2_fwd_complex; GTHO_no_3_fwd_complex; GTHOm_no_1_fwd_complex; GTHOm_no_2_fwd_complex; GTHPm_no_1_fwd_complex; GTHPm_no_2_fwd_complex; GTHS_no_1_fwd_complex; GTPCII_no_1_fwd_complex; GTPH1_no_1_fwd_complex; GTPH1_no_2_fwd_complex; GUAD_no_1_fwd_complex; GUAPRT_no_1_fwd_complex; H2Ot_no_1_fwd_complex; H2Ot_no_1_rvs_complex; HACD10p_no_1_fwd_complex; HACD10p_no_1_rvs_complex; HACD10p_no_2_fwd_complex; HACD10p_no_2_rvs_complex; HACD10p_no_3_fwd_complex; HACD10p_no_3_rvs_complex; HACD4p_no_1_fwd_complex; HACD4p_no_1_rvs_complex; HACD4p_no_2_fwd_complex; HACD4p_no_2_rvs_complex; HACD4p_no_3_fwd_complex; HACD4p_no_3_rvs_complex; HACD5p_no_1_fwd_complex; HACD5p_no_1_rvs_complex; HACD5p_no_2_fwd_complex; HACD5p_no_2_rvs_complex; HACD5p_no_3_fwd_complex; HACD5p_no_3_rvs_complex; HACD6p_no_1_fwd_complex; HACD6p_no_1_rvs_complex; HACD6p_no_2_fwd_complex; HACD6p_no_2_rvs_complex; HACD6p_no_3_fwd_complex; HACD6p_no_3_rvs_complex; HACD7p_no_1_fwd_complex; HACD7p_no_1_rvs_complex; HACD7p_no_2_fwd_complex; HACD7p_no_2_rvs_complex; HACD7p_no_3_fwd_complex; HACD7p_no_3_rvs_complex; HACD8p_no_1_fwd_complex; HACD8p_no_1_rvs_complex; HACD8p_no_2_fwd_complex; HACD8p_no_2_rvs_complex; HACD8p_no_3_fwd_complex; HACD8p_no_3_rvs_complex; HACNHm_no_1_fwd_complex; HACNHm_no_1_rvs_complex; HCITSm_no_1_fwd_complex; HCITSm_no_2_fwd_complex; HCYSMT_no_1_fwd_complex; HCYSMT_no_2_fwd_complex; HETZK_no_1_fwd_complex; HETZK_no_2_fwd_complex; HEX1_no_1_fwd_complex; HEX1_no_2_fwd_complex; HEX1_no_3_fwd_complex; HEX1_no_4_fwd_complex; HEX4_no_1_fwd_complex; HEX4_no_2_fwd_complex; HEX4_no_3_fwd_complex; HEX4_no_4_fwd_complex; HEX7_no_1_fwd_complex; HEX7_no_2_fwd_complex; HEX7_no_3_fwd_complex; HEX7_no_4_fwd_complex; HISTP_no_1_fwd_complex; HISTRS_no_1_fwd_complex; HISTRSm_no_1_fwd_complex; HKYNH_no_1_fwd_complex; HMBS_no_1_fwd_complex; HMGCOAR_no_1_fwd_complex; HMGCOAR_no_1_rvs_complex; HMGCOAS_no_1_fwd_complex; HMGCOAS_no_1_rvs_complex; HPPKm_no_1_fwd_complex; HPROa_no_1_fwd_complex; HSDxi_no_1_fwd_complex; HSDyi_no_1_fwd_complex; HSERTA_no_1_fwd_complex; HSK_no_1_fwd_complex; HSTPT_no_1_fwd_complex; HXPRT_no_1_fwd_complex; HXPRT_no_2_fwd_complex; ICDHy_no_1_fwd_complex; ICL_no_1_fwd_complex.
Boundary reactions, cytoplasm, leaves the system: GLYCLTDy_no_1_fwd_complex; GLYCLTDy_no_1_rvs_complex; IG3PS_no_1_fwd_complex; IGPDH_no_1_fwd_complex; IGPS_no_1_fwd_complex; ILETA_no_1_fwd_complex; ILETA_no_1_rvs_complex; ILETRS_no_1_fwd_complex; ILETRSm_no_1_fwd_complex; IMPC_no_1_fwd_complex; IMPC_no_1_rvs_complex; IPDDI_no_1_fwd_complex; IPDDI_no_1_rvs_complex; IPMD_no_1_fwd_complex; IPPMIa_no_1_fwd_complex; IPPMIa_no_1_rvs_complex; IPPMIb_no_1_fwd_complex; IPPMIb_no_1_rvs_complex; IPPS_no_1_fwd_complex; KARA1im_no_1_fwd_complex; KYN_no_1_fwd_complex; KYN3OX_no_1_fwd_complex; LEUTA_no_1_fwd_complex; LEUTA_no_1_rvs_complex; LEUTRS_no_1_fwd_complex; LEUTRSm_no_1_fwd_complex; LNS14DM_no_1_fwd_complex; LNS14DM_no_2_fwd_complex; LNS14DM_no_3_fwd_complex; LNSTLS_no_1_fwd_complex; LYSTRS_no_1_fwd_complex; LYSTRSm_no_1_fwd_complex; MALS_no_1_fwd_complex; MALS_no_2_fwd_complex; MALSp_no_1_fwd_complex; MALtm_no_1_fwd_complex; MALtm_no_2_fwd_complex; MAN1PT_no_1_fwd_complex; MAN1PT_no_2_fwd_complex; MAN6PI_no_1_fwd_complex; MAN6PI_no_1_rvs_complex; MCITDm_no_1_fwd_complex; MCITDm_no_1_rvs_complex; MCOATA_no_1_fwd_complex; MCOATA_no_1_rvs_complex; MCOATAm_no_1_fwd_complex; MCOATAm_no_1_rvs_complex; MCOATAm_no_2_fwd_complex; MCOATAm_no_2_rvs_complex; MCOATAm_no_3_fwd_complex; MCOATAm_no_3_rvs_complex; MCOATAm_no_4_fwd_complex; MCOATAm_no_4_rvs_complex; MCOATAm_no_5_fwd_complex; MCOATAm_no_5_rvs_complex; MCOATAm_no_6_fwd_complex; MCOATAm_no_6_rvs_complex; MDH_no_1_fwd_complex; MDH_no_1_rvs_complex; MDHm_no_1_fwd_complex; MDHm_no_1_rvs_complex; MDHp_no_1_fwd_complex; MDHp_no_1_rvs_complex; MDRPD_no_1_fwd_complex; ME1m_no_1_fwd_complex; METAT_no_1_fwd_complex; METS_no_1_fwd_complex; METS_no_2_fwd_complex; METTRS_no_1_fwd_complex; METTRSm_no_1_fwd_complex; MEVK1_no_1_fwd_complex; MI1PP_no_1_fwd_complex; MOHMT_no_1_fwd_complex; MTHFD_no_1_fwd_complex; MTHFD_no_1_rvs_complex; MTHFD2i_no_1_fwd_complex; MTHFDm_no_1_fwd_complex; MTHFDm_no_1_rvs_complex; MTHFR3_no_1_fwd_complex; MTHFR3_no_2_fwd_complex; MTRI_no_1_fwd_complex; MTRI_no_1_rvs_complex; NADK_no_1_fwd_complex; NADK_no_2_fwd_complex; NADKm_no_1_fwd_complex; NADKm_no_2_fwd_complex; NADS1_no_1_fwd_complex; NAPRT_no_1_fwd_complex; NAPRTm_no_1_fwd_complex; NDP3_no_1_fwd_complex; NDP3_no_2_fwd_complex; NDPK1_no_1_fwd_complex; NDPK1_no_1_rvs_complex; NDPK1_no_2_fwd_complex; NDPK1_no_2_rvs_complex; NDPK2_no_1_fwd_complex; NDPK2_no_1_rvs_complex; NDPK3_no_1_fwd_complex; NDPK3_no_1_rvs_complex; NDPK4_no_1_fwd_complex; NDPK4_no_1_rvs_complex; NDPK5_no_1_fwd_complex; NDPK5_no_1_rvs_complex; NDPK5_no_2_fwd_complex; NDPK5_no_2_rvs_complex; NDPK6_no_1_fwd_complex; NDPK6_no_1_rvs_complex; NDPK7_no_1_fwd_complex; NDPK7_no_1_rvs_complex; NDPK8_no_1_fwd_complex; NDPK8_no_1_rvs_complex; NH4t_no_1_fwd_complex; NH4t_no_1_rvs_complex; NH4t_no_2_fwd_complex; NH4t_no_2_rvs_complex; NMNAT_no_1_fwd_complex; NMNATm_no_1_fwd_complex; NNAMr_no_1_fwd_complex; NNAMr_no_1_rvs_complex; NNAMrm_no_1_fwd_complex; NNAMrm_no_1_rvs_complex; NNAT_no_1_fwd_complex; NNATm_no_1_fwd_complex; NNDPR_no_1_fwd_complex; NTD4_no_1_fwd_complex; NTRLASE_no_1_fwd_complex; NTRLASE_no_2_fwd_complex; NTRLASE_no_3_fwd_complex; OAAt2m_no_1_fwd_complex; OCBTi_no_1_fwd_complex; OMCDC_no_1_fwd_complex; OMPDC_no_1_fwd_complex; ORNDC_no_1_fwd_complex; ORNt3m_no_1_fwd_complex; ORNt3m_no_2_fwd_complex; ORNTA_no_1_fwd_complex; ORNTACim_no_1_fwd_complex; ORPT_no_1_fwd_complex; ORPT_no_1_rvs_complex; PANTS_no_1_fwd_complex; PAPSR_no_1_fwd_complex; PC_no_1_fwd_complex; PDHcm_no_1_fwd_complex; PDHcm_no_2_fwd_complex; PDHcm_no_3_fwd_complex; PETHCT_no_1_fwd_complex; PETOHM_PP_no_1_fwd_complex; PFK_no_1_fwd_complex; PFK26_no_1_fwd_complex; PFK26_no_2_fwd_complex.